Gut microbiome atlas model msp_0582, a genome-scale metabolic model of [Clostridium] sp. CAG:632 (metagenomic species pangenome msp_0582): subsystems with one or two reactions
The model file names no subsystems; reactions are grouped by the subsystem or pathway that their identifiers have in BiGG, VMH, KEGG or MetaCyc, so a group may be only a fragment of its pathway.

1. Pyrophosphate phosphohydrolase, EC 3.6.1.1
   H2O + PPi → 2 Phosphate + 2 H+  (cytosol)
Subsystem: (aminomethyl)phosphonate degradation

1. pyruvate:NAD+ 2-oxidoreductase (CoA-acetylating), EC 1.2.4.1, 1.8.1.4, 2.3.1.12, 1.2.1.51
   NAD + CoA + Pyruvate → NADH + CO2 + Acetyl-CoA  (cytosol)
Subsystem: pyruvate fermentation to acetate and lactate I

1. Superoxide:superoxide oxidoreductase, EC 1.15.1.1
   2 O2- → O2 + H2O2  (cytosol)
Subsystem: superoxide radicals degradation

1. (3S)-Citryl-CoA oxaloacetate-lyase, EC 4.1.3.34
   Acetyl-CoA + Oxaloacetate → (3S)-Citryl-CoA  (cytosol)
Subsystem: Carbon fixation pathways in prokaryotes

1. L-Alanine racemase, EC 5.1.1.1
   L-Alanine ⇌ D-Alanine  (cytosol)
2. D-AlanineD-Alanine ligase (ADP-forming), EC 6.3.2.4
   ATP + 2 D-Alanine → ADP + Phosphate + H+ + Ala-Ala  (cytosol)
Subsystem: D-Alanine metabolism

1. (S)-3-Hydroxy-3-methylglutaryl-CoA acetoacetate-lyase, EC 4.1.3.4
   HMG-CoA ⇌ Acetyl-CoA + Acetoacetate  (cytosol)
2. Succinyl-CoA:3-oxo-acid CoA-transferase, EC 2.8.3.5
   Succinyl-CoA + Acetoacetate ⇌ Succinate + Acetoacetyl-CoA  (cytosol)
Subsystem: Synthesis and degradation of ketone bodies

1. GTP 7,8-8,9-dihydrolase, EC 3.5.4.16
   H2O + GTP → Formate + H+ + 7,8-Dihydroneopterin 3'-triphosphate  (cytosol)
Subsystem: superpathway of chorismate metabolism

1. O-Acetyl-L-homoserine acetate-lyase (adding methanethiol), EC 2.5.1.49, 4.2.99.10
   MTTL + O-Acetyl-L-homoserine → Acetate + L-Methionine + H+  (cytosol)
Subsystem: S-methyl-5-thio-alpha-D-ribose 1-phosphate degradation II

1. Propanoate:CoA ligase (AMP-forming), EC 6.2.1.17, 6.2.1.1
   ATP + CoA + H+ + Propionate → PPi + AMP + Propionyl-CoA  (cytosol)
Subsystem: beta-alanine biosynthesis II

1. D-Fructose 6-phosphate:D-glyceraldehyde-3-phosphate glycolaldehyde, EC 2.2.1.1
   D-fructose-6-phosphate + Glyceraldehyde3-phosphate ⇌ D-Xylulose5-phosphate + D-Erythrose4-phosphate  (cytosol)
2. Sedoheptulose 1,7-bisphosphate D-glyceraldehyde-3-phosphate-lyase, EC 4.1.2.13
   Sedoheptulose 1,7-bisphosphate ⇌ Glycerone-phosphate + D-Erythrose4-phosphate  (cytosol)
Subsystem: Carbon fixation in photosynthetic organisms

1. Biotin:CoA ligase (AMP-forming), EC 6.2.1.11, 6.3.4.9, 6.3.4.10, 6.3.4.11, 6.3.4.15
   PPi + Biotinyl-5-AMP → ATP + H+ + BIOT  (cytosol)
2. Biotinyl-5'-AMP:apo-[carboxylase] ligase (AMP-forming), EC 6.3.4.9, 6.3.4.10, 6.3.4.11, 6.3.4.15
   Biotinyl-5-AMP + Apo-[carboxylase] → AMP + Holo-[carboxylase]  (cytosol)
Subsystem: Biotin metabolism

1. Acetyl-CoA:acetyl-CoA C-acetyltransferase, EC 2.3.1.9, 2.3.1.16
   CoA + 3-Oxohexanoyl-CoA → Acetyl-CoA + Butyryl-CoA  (cytosol)
2. Palmitoyl-CoA hydrolase, EC 3.1.2.2, 3.1.2.22
   H2O + Palmitoyl-CoA → CoA + H+ + Palmitate  (cytosol)
Subsystem: Fatty acid elongation

1. 4-hydroxybenzaldehyde:NAD+ oxidoreductase, EC 1.2.1.28, 1.2.1.64, 1.2.1.67
   H2O + NAD + p-Hydroxybenzaldehyde → NADH + 2 H+ + 4-Hydroxybenzoate  (cytosol)
Subsystem: Toluene degradation

1. UDP galactose:undecaprenyl-phosphate galactose phosphotransferase, EC 2.7.8.6
   UDP-galactose + Undecaprenylphosphate ⇌ UMP + alpha-D-Galactosyl-diphosphoundecaprenol  (cytosol)
Subsystem: succinoglycan biosynthesis

1. D-Gluconate:NAD+ 5-oxidoreductase, EC 1.1.1.69
   NADH + H+ + 5-Dehydrogluconate → NAD + GLCN  (cytosol)
2. D-Gluconate:NADP+ 5-oxidoreductase, EC 1.1.1.69
   NADPH + H+ + 5-Dehydrogluconate → NADP + GLCN  (cytosol)
Subsystem: L-idonate degradation

1. ATP:Sedoheptulose 7-phosphate 1-phosphotransferase, EC 2.7.1.11
   ATP + Sedoheptulose7-phosphate → ADP + Sedoheptulose 1,7-bisphosphate  (cytosol)
Subsystem: sedoheptulose bisphosphate bypass

1. cis-Aconitate carboxy-lyase, EC 4.1.1.6
   H+ + cis-Aconitate → CO2 + Itaconate  (cytosol)
Subsystem: C5-Branched dibasic acid metabolism

1. L-Aspartate-4-semialdehyde hydro-lyase (adding pyruvate and, EC 4.2.1.52
   Pyruvate + L-Aspartate4-semialdehyde → 2 H2O + H+ + Dihydrodipicolinate  (cytosol)
Subsystem: L-lysine biosynthesis I

1. Carnitine:NAD+ 3-oxidoreductase, EC 1.1.1.108
   NAD + Carnitine ⇌ NADH + H+ + 3-Dehydrocarnitine  (cytosol)
Subsystem: L-carnitine degradation II

1. CTP:choline-phosphate cytidylyltransferase, EC 2.7.7.15
   CTP + H+ + 2-Trimethylaminoethylphosphonate ⇌ PPi + CMP-2-trimethylaminoethylphosphonate  (cytosol)
2. acetyl-CoA:demethylphosphinothricin N-acetyltransferase, EC 2.3.1.-, 2.3.1.183
   Acetyl-CoA + Demethylphosphinothricin ⇌ CoA + N-Adpt  (cytosol)
Subsystem: Phosphonate and phosphinate metabolism

1. D-Glucuronolactone:NAD+ oxidoreductase, EC 1.2.1.3
   2 H2O + NAD + Glucurone → NADH + 3 H+ + D-Glucarate  (cytosol)
2. rxn07489, EC 3.1.3.-
   H2O + L-Galactose 1-phosphate → Phosphate + H+ + L-Galactose  (cytosol)
Subsystem: Ascorbate and aldarate metabolism

1. O3-Acetyl-L-serine acetate-lyase (adding hydrogen sulfide), EC 2.5.1.47
   O-Acetyl-L-serine + Selenide ⇌ Acetate + H+ + Selenocysteine  (cytosol)
Subsystem: superpathway of seleno-compound metabolism

1. (5-Glutamyl)-peptide:amino-acid 5-glutamyltransferase, EC 2.3.2.2
   H2O + Leukotriene C4 ⇌ L-Glutamate + LTD4  (cytosol)
Subsystem: arachidonate metabolites biosynthesis

1. Estrone 3-sulfate sulfohydrolase, EC 3.1.6.1
   H2O + Estrone 3-sulfate → Sulfate + H+ + Estrone  (cytosol)
Subsystem: Steroid hormone biosynthesis

1. D-threo-2,4-diaminopentanoate:NADP+ oxidoreductase(phosphorylating), EC 1.2.1.12, 1.4.1.12
   H2O + NADP + 2,4-Diaminopentanoate ⇌ NADPH + NH3 + H+ + 2-Amino-4-oxopentanoate  (cytosol)
Subsystem: D-Arginine and D-ornithine metabolism

1. dTDP-4-amino-4,6-dideoxy-D-galactose:2-oxoglutarate aminotransferase, EC 2.6.1.59, 2.6.1.33
   2-Oxoglutarate + dTDP-4-amino-4,6-dideoxy-D-galactose → L-Glutamate + dTDP-4-oxo-6-deoxy-D-glucose  (cytosol)
2. UDP-N-acetylglucosamine:undecaprenylphosphate N-acetylglucosamine -1-phosphate transferase, EC 2.7.8.33
   UDP-N-acetylglucosamine + Undecaprenylphosphate ⇌ UMP + Undecaprenyl diphospho N-acetyl-glucosamine  (cytosol)
Subsystem: enterobacterial common antigen biosynthesis

1. 3-Ketolactose galactohydrolase, EC 3.2.1.23
   H2O + 3-Ketolactose → beta-D-Glucose + 3-Keto-beta-D-galactose  (cytosol)
Subsystem: lactose degradation II

1. beta-D-Glucosyl-2-coumarinate glucohydrolase, EC 3.2.1.21
   H2O + beta-D-Glucosyl-2-coumarinate → D-Glucose + 2-Coumarinate  (cytosol)
2. S-adenosyl-L-methionine:caffeoyl-CoA 3-O-methyltransferase, EC 2.1.1.104
   S-Adenosyl-L-methionine + 5-Hydroxyferuloyl-CoA ⇌ S-Adenosyl-homocysteine + H+ + Sinapoyl-CoA  (cytosol)
Subsystem: Phenylpropanoid biosynthesis

1. Chloroacetic acid halidohydrolase, EC 3.8.1.2, 3.8.1.3
   H2O + Chloroacetic acid ⇌ H+ + Cl- + Glycolate  (cytosol)
Subsystem: Chlorocyclohexane and chlorobenzene degradation

1. AMID5, EC 3.5.1.4
   H2O + Acrylamide → NH3 + Acrylate  (cytosol)
2. phenylacetonitrile aminohydrolase, EC 3.5.5.1
   NH3 + PACT → 2 H2O + H+ + Benzyl cyanide  (cytosol)
Subsystem: Styrene degradation

1. (S)-3-Hydroxybutanoyl-CoA:NADP+ oxidoreductase, EC 1.1.1.157
   NADPH + H+ + Acetoacetyl-CoA → NADP + 3-Hydroxybutanoyl-CoA  (cytosol)
Subsystem: acetyl-CoA fermentation to butanoate II

1. FMNH2:NAD+ oxidoreductase, EC 1.5.1.29
   NADH + FMN + H+ → NAD + FMNH2  (cytosol)
2. FMNH2:NADP+ oxidoreductase, EC 1.5.1.29
   NADPH + FMN + H+ → NADP + FMNH2  (cytosol)
Subsystem: Butirosin and neomycin biosynthesis

1. Aldehyde:NAD+ oxidoreductase, EC 1.2.1.3
   H2O + NAD + Perillaldehyde → NADH + 2 H+ + Perillic acid  (cytosol)
Subsystem: Limonene and pinene degradation

1. sedoheptulose-7-phosphate:D-glyceraldehyde-3-phosphate, EC 2.2.1.1
   ribose-5-phosphate + Aminofructose 6-phosphate → Sedoheptulose7-phosphate + Iminoerythrose 4-phosphate  (cytosol)
Subsystem: Biosynthesis of ansamycins

1. 1,2-Dihydronaphthalene-1,2-diol dehydrogenase, EC 1.3.1.20
   NADP + 1,2-Dihydronaphthalene-1,2-diol → NADPH + H+ + 1,2-Naphthalenediol  (cytosol)
Subsystem: Metabolism of xenobiotics by cytochrome P450

1. rxn04865, EC 1.1.1.271
   GDP-4-dehydro-D-rhamnose ⇌ GDP-4-keto-6-L-deoxygalactose  (cytosol)
Subsystem: colanic acid building blocks biosynthesis

1. fatty-acid--CoA ligase (tetradecanoate), EC 6.2.1.3
   ATP + CoA + H+ + Myristic acid → PPi + AMP + Myristoyl-CoA  (cytosol)
Subsystem: long-chain fatty acid activation

1. GDPmannose:dolichyl-phosphate O-beta-D-mannosyltransferase, EC 2.4.1.83
   GDP-mannose + Dolichyl phosphate ⇌ GDP + Dolichyl phosphate D-mannose  (cytosol)
Subsystem: N-Glycan biosynthesis

1. S-(5-deoxy-D-ribos-5-yl)-L-homocysteine homocysteine-lyase, EC 4.4.1.21
   S-Ribosylhomocysteine → Homocysteine + 4-5-dihydroxy-2-3-pentanedione  (cytosol)
Subsystem: S-adenosyl-L-methionine cycle I

1. Acetyl-CoA:1-alkyl-sn-glycero-3-phosphate 2-O-acetyltransferase, EC 2.3.1.51
   Acyl-CoA + 1-Alkyl-sn-glycero-3-phosphate → CoA + 2-Acyl-1-alkyl-sn-glycero-3-phosphate  (cytosol)
Subsystem: Ether lipid metabolism

1. CDPabequose:D-mannosyl-L-rhamnosyl-D-galactose-1-diphospholipid, EC 2.4.1.60
   CDP-abequose + D-Mannosyl-L-rhamnosyl-D-galactose-1-diphospholipid ⇌ CDP + D-Abequosyl-D-mannosyl-rhamnosyl-D-galactose-1-diphospholipid  (cytosol)
Subsystem: Salmonella enterica serotype O:4 O antigen biosynthesis (group B1)

1. N-Acetyl-D-galactosaminyl-(N-acetylneuraminyl)-D-galactosyl-D-, EC 3.2.1.52
   H2O + GM2 → N-Acetyl-D-chondrosamine + GM3  (cytosol)
Subsystem: Glycosphingolipid biosynthesis - ganglio series

1. rxn07456, EC 6.3.5.5
   2 ATP + NH3 + H2CO3 → 2 ADP + Phosphate + H+ + Carbamoylphosphate  (cytosol)
Subsystem: UREA CYCLE

1. D-Ala-D-Ala dipeptidase, EC 3.4.13.22, 3.4.17.14
   H2O + Ala-Ala ⇌ 2 D-Alanine  (cytosol)
Subsystem: vancomycin resistance I

1. enoyl-[acyl-carrier-protein] reductase (NADH) (n-C16:0), EC 1.3.1.9
   NADH + H+ + (2E)-Hexadecenoyl-[acp] → NAD + Palmitoyl-ACP  (cytosol)
Subsystem: superpathway of fatty acid biosynthesis II (plant)

1. ketol-acid reductoisomerase (2-Acetolactate), EC 1.1.1.86
   NADPH + H+ + 2-Aceto-2-hydroxybutanoate → NADP + 2,3-Dihydroxy-3-methylvalerate  (cytosol)
Subsystem: superpathway of branched chain amino acid biosynthesis

1. Spermidine acetyltransferase, EC 2.3.1.57
   Acetyl-CoA + Spermidine → CoA + H+ + N1-Acetylspermidine  (cytosol)
Subsystem: spermine and spermidine degradation I

1. stearoyl-glycerol-3-phosphate O-acyltransferase, EC 2.3.1.15
   Glycerol-3-phosphate + strcoa → CoA + 1-octadecanoyl-sn-glycerol 3-phosphate  (cytosol)
Subsystem: superpathway of phospholipid biosynthesis I (bacteria)

1. rxn11510, EC 2.7.1.-
   ATP + fructoselysine → ADP + Fructoselysine 6-phosphate  (cytosol)
Subsystem: fructoselysine and psicoselysine degradation

1. (5-Glutamyl)-peptide:amino-acid 5-glutamyltransferase, EC 2.3.2.2
   Leukotriene C4 + Amino acid ⇌ LTD4 + 5-L-Glutamyl amino acid  (cytosol)
Subsystem: Arachidonic acid metabolism

1. S-sulfanylglutathione:oxygen oxidoreductase, EC 1.13.11.18
   H2O + O2 + S-Sulfanylglutathione → GSH + Sulfite  (cytosol)
Subsystem: sulfide oxidation III (persulfide dioxygenase)

1. 2-dehydro-L-idonate:NADP+ 5-oxidoreductase, EC 1.1.1.274
   NADP + L-Sorbosonate ⇌ NADPH + H+ + 2,5-diketo-D-gluconate  (cytosol)
Subsystem: ketogluconate metabolism

1. ATP synthase (four protons for one ATP) (periplasm), EC 3.6.3.14, 7.1.2.2
   ADP [cytosol] + Phosphate [cytosol] + 4 H+ [extracellularC] → H2O [cytosol] + ATP [cytosol] + 3 H+ [cytosol]
Subsystem: ATP biosynthesis

1. 4-Methyl-2-oxopentanoate:NAD+ oxidoreductase, EC 1.2.1.25
   ADP + Phosphate + Isovaleryl-CoA → ATP + CoA + Isovaleric acid  (cytosol)
Subsystem: L-leucine degradation I